1382927.3 (emmamglass/PATHGENN): Pyrimidine metabolism
Organism: Helicobacter pylori oki898
42 reactions and 34 genes.
The model file names no subsystems; reactions are grouped by the subsystem or pathway that their identifiers have in BiGG, VMH, KEGG or MetaCyc, so a group may be only a fragment of its pathway.
Identifiers like hpyf:HPOKI422_04815 are KEGG genes, often of other species, which seem to stand in for this genome's matching genes.

reaction | equation | compartment | EC | gene rule | PMID
CARBPSYN-RXN | H2O + 2 ATP + L-Glutamine + H2CO3 → Carbamoylphosphate + 2 ADP + Phosphate + L-Glutamate + 2 H+ | cytosol | 6.3.5.5 | haxi:HAALTHF_04080n or hpyf:HPOKI422_04815 or hpyj:HPOKI898_06565 | -
ASPCARBTRANS-RXN | L-Aspartate + Carbamoylphosphate → Phosphate + H+ + N-Carbamoyl-L-aspartate | cytosol | 2.1.3.2 | hpyj:HPOKI898_02120 | -
Dihydroorotase | N-Carbamoyl-L-aspartate + H+ ⇌ S-Dihydroorotate + H2O | cytosol | 3.5.2.3 | hpyf:HPOKI422_04110 or hpyc:HPOKI112_01620 | -
(S)-dihydroorotate:quinone oxidoreductase | Chinone + S-Dihydroorotate ⇌ Quinol + Orotate | cytosol | 1.3.5.2 | hpyb:HPOKI102_02485 | -
OPRT | Orotidylic acid + PPi + H+ ⇌ Orotate + PRPP | cytosol | 2.4.2.10 | hpyb:HPOKI102_06670 | -
2',3'-Cyclic UMP 3'-nucleotidohydrolase | 2',3'-Cyclic UMP + H2O ⇌ 3'-UMP + H+ | cytosol | 3.1.4.16 | hpyb:HPOKI102_00820 | -
3'-nucleotidase (3'-UMP) | H2O + 3'-UMP → Uridine + Phosphate | cytosol | 3.1.3.6 | hpyb:HPOKI102_00820 | -
Cytidine Deaminase | H2O + H+ + Cytidine ⇌ NH3 + Uridine | cytosol | 3.5.4.5 | dau:Daud_2046 | -
2',3'-Cyclic CMP 3'-nucleotidohydrolase | 2',3'-Cyclic CMP + H2O ⇌ 3'-CMP + H+ | cytosol | 3.1.4.16 | hpyb:HPOKI102_00820 | -
3'-nucleotidase (3'-cMP) | H2O + 3'-CMP → Cytidine + Phosphate | cytosol | 3.1.3.6 | hpyb:HPOKI102_00820 | -
ATP:UDP phosphotransferase | ATP + UDP ⇌ ADP + UTP | cytosol | 2.7.4.6 | hpyj:HPOKI898_01290 | -
CTP aminohydrolase | CTP + H2O + H+ ⇌ NH3 + UTP | cytosol | 3.5.4.13 | hen:HPSNT_05360 | -
CTP synthase | H2O + ATP + L-Glutamine + UTP → ADP + Phosphate + L-Glutamate + CTP + 2 H+ | cytosol | 6.3.4.2 | hpyb:HPOKI102_02025 or hhm:BN341_18130 | -
ATP:CDP phosphotransferase | CDP + ATP ⇌ ADP + CTP | cytosol | 2.7.4.6 | hpyj:HPOKI898_01290 | -
Utp:Ammonia Ligase (Adp-Forming) | ATP + NH3 + UTP → ADP + Phosphate + CTP + 2 H+ | cytosol | 6.3.4.2 | hpyb:HPOKI102_02025 or hhm:BN341_18130 | -
Atp:2'-Deoxy-5-Hydroxymethylcytidine-5'-Diphosphate Phosphotransferase | 2'-Deoxy-5-hydroxymethylcytidine-5'-diphosphate + ATP ⇌ 2'-Deoxy-5-hydroxymethylcytidine-5'-triphosphate + ADP | cytosol | 2.7.4.6 | hpyj:HPOKI898_01290 | -
Beta-ureidopropionase | 3-Ureidopropanoate + H2O + 2 H+ → CO2 + NH3 + beta-Alanine | cytosol | 3.5.1.6 | sulc:CVO_06135 | -
3-Ureidoisobutyrate amidohydrolase | 3-Ureidoisobutyrate + H2O + 2 H+ → L-3-Amino-isobutyrate + CO2 + NH3 | cytosol | 3.5.1.6 | sulc:CVO_06135 | -
5-Methylcytosine aminohydrolase | 5-Methylcytosine + H2O + H+ ⇌ Thymine + NH3 | cytosol | 3.5.4.1 | loki:Lokiarch_40350 | -
Cytosine aminohydrolase | Cytosine + H2O + H+ → NH3 + Uracil | cytosol | 3.5.4.1 | loki:Lokiarch_40350 | -
deoxyuridine:orthophosphate 2-deoxy-D-ribosyltransferase | Deoxyuridine + Phosphate ⇌ Uracil + deoxyribose-1-phosphate | cytosol | 2.4.2.1, 2.4.2.23, 2.4.2.3 | grl:LPB144_01320 or hpyb:HPOKI102_06220 | -
5'-Nucleotidase (Dcmp) | dCMP + H2O → Phosphate + Deoxycytidine | cytosol | 3.1.3.-, 3.1.3.5 | tnr:Thena_1171 or hpyb:HPOKI102_04860 or hsd:SD1D_2073 | -
Deoxycytidine aminohydrolase | Deoxycytidine + H2O + H+ ⇌ NH3 + Deoxyuridine | cytosol | 3.5.4.14, 3.5.4.5 | dau:Daud_2046 | -
ATP:deoxyuridine 5'-phosphotransferase | ATP + Deoxyuridine → ADP + H+ + dUMP | cytosol | 2.7.1.21 | - | -
5,10-Methylenetetrahydrofolate,Nadph:Dump C-Methyltransferase | 5-10-Methylenetetrahydrofolate + FADH2 + dUMP ⇌ FAD + Tetrahydrofolate + dTMP | cytosol | 2.1.1.148 | heu:HPPN135_07730 | -
Thymidylate Kinase | ATP + H+ + dTMP ⇌ ADP + dTDP | cytosol | 2.7.4.12, 2.7.4.13, 2.7.4.9 | hpyb:HPOKI102_07450 | -
Dtdp Phosphotransferase | dTDP + ATP ⇌ TTP + ADP | cytosol | 2.7.4.6 | hpyj:HPOKI898_01290 | -
5'-nucleotidase (dTMP) | H2O + dTMP → Thymidine + Phosphate | cytosol | 3.1.3.35, 3.1.3.5 | tnr:Thena_1171 or hpyb:HPOKI102_04860 or hsd:SD1D_2073 | -
ATP:dUMP phosphotransferase | ATP + H+ + dUMP ⇌ ADP + dUDP | cytosol | 2.7.4.4, 2.7.4.9 | hpyb:HPOKI102_07450 | -
Dudp Phosphotransferase | dUDP + ATP ⇌ ADP + dUTP | cytosol | 2.7.4.6 | hpyj:HPOKI898_01290 | -
Dctp Deaminase | dCTP + H2O + H+ ⇌ dUTP + NH3 | cytosol | 3.5.4.13 | hen:HPSNT_05360 | -
Dutp Pyrophosphatase | H2O + dUTP → dUMP + PPi + 2 H+ | cytosol | 3.6.1.19, 3.6.1.23 | hhm:BN341_17700 or hpyb:HPOKI102_02715 | -
5'-Nucleotidase (Dump) | H2O + dUMP → Phosphate + Deoxyuridine | cytosol | 3.1.3.5 | tnr:Thena_1171 or hpyb:HPOKI102_04860 or hsd:SD1D_2073 | -
2'-Deoxyuridine 5'-diphosphate:oxidized-thioredoxin | UDP + trdrd ⇌ H2O + dUDP + trdox | cytosol | 1.17.4.1 | hpyc:HPOKI112_05750 or hpyj:HPOKI898_03625 | -
Thioredoxin Reductase (Nadph) | trdox + NADPH + H+ ⇌ trdrd + NADP | cytosol | 1.6.4.5, 1.8.1.9 | hpyb:HPOKI102_02915 or hpyo:HPOK113_1124 or mhad:B586_16720 or tsh:Tsac_0928 | -
2'-Deoxycytidine diphosphate:oxidized-thioredoxin 2'-oxidoreductase | CDP + trdrd ⇌ H2O + dCDP + trdox | cytosol | 1.17.4.1 | hpyc:HPOKI112_05750 or hpyj:HPOKI898_03625 | -
Dcdp Phosphotransferase | dCDP + ATP ⇌ ADP + dCTP | cytosol | 2.7.4.6 | hpyj:HPOKI898_01290 | -
Cytidine-5'-Monophosphate Phosphohydrolase | H2O + CMP → Phosphate + Cytidine | cytosol | 3.1.3.5, 3.1.3.91 | tnr:Thena_1171 or hpyb:HPOKI102_04860 | -
ODCase | H+ + Orotidylic acid → CO2 + UMP | cytosol | 4.1.1.23 | hpyb:HPOKI102_00025 | -
Ump Kinase | UMP + ATP + H+ ⇌ ADP + UDP | cytosol | 2.7.4.14, 2.7.4.22, 2.7.4.4 | hpy:HP0777 | -
Rxnqt-4150 | H2O + UMP → Phosphate + Uridine | cytosol | 3.1.3.5 | tnr:Thena_1171 or hpyb:HPOKI102_04860 | -
3-Hydroxypropionate:Nadp+ Oxidoreductase | Hydracrylic acid + NADP ⇌ 3-Oxopropanoate + NADPH + H+ | cytosol | 1.1.1.-, 1.1.1.298 | hpyj:HPOKI898_05765 | -

Genes: haxi:HAALTHF_04080n, hpyf:HPOKI422_04815, hpyj:HPOKI898_06565, hpyb:HPOKI102_02915, hpyo:HPOK113_1124, mhad:B586_16720, tsh:Tsac_0928, hen:HPSNT_05360, hpyb:HPOKI102_00820, hpyj:HPOKI898_01290, hpy:HP0777, hpyb:HPOKI102_02025, hhm:BN341_18130, hhm:BN341_17700, hpyb:HPOKI102_02715, heu:HPPN135_07730, hpyc:HPOKI112_05750, hpyj:HPOKI898_03625, hpyb:HPOKI102_07450, sulc:CVO_06135, hpyf:HPOKI422_04110, hpyc:HPOKI112_01620, grl:LPB144_01320, hpyb:HPOKI102_06220, hpyb:HPOKI102_06670, dau:Daud_2046, loki:Lokiarch_40350, tnr:Thena_1171, hpyb:HPOKI102_04860, hsd:SD1D_2073, hpyb:HPOKI102_00025, hpyb:HPOKI102_02485, hpyj:HPOKI898_02120, hpyj:HPOKI898_05765